Path2Models BMID000000142808: Lysine degradation
Organism: Borrelia afzelii (strain PKo)
1 reaction and 1 gene.
The model assigns no subsystems; reactions are grouped by the KEGG pathway of their KEGG reaction, so a group may be only a fragment of its pathway. Arrows are two-way because the pipeline did not curate directions.

reaction | equation | compartment | EC | gene rule | PMID
Acetyl-CoA:acetyl-CoA C-acetyltransferase | CoA + acetoacetyl-CoA(4-) <=> 2 acetyl-CoA(4-) | intracellular | 2.3.1.16, 2.3.1.9 | BafPKo_0107 | -